One subsystem of AGORA 1.03 Dermacoccus nishinomiyaensis, a genome-scale metabolic model of Dermacoccus nishinomiyaensis: 3 reactions and 3 genes.

- H2O + Se-Adenosylselenohomocysteine -> Adenosine + Selenohomocysteine in the cytosol. Se-Adenosylselenohomocysteine Hydrolase (EC 3.3.1.1), encoded by g.244937.CDS.282.
- Selenohomocysteine + L-serine -> H2O + Selenocystathionine in the cytosol. Selanocystathionine Beta-Synthase (EC 4.2.1.22), encoded by g.244937.CDS.1524.
- ATP + H2O + Selenide -> AMP + phosphate + Selenophosphate in the cytosol. Selenophosphate Synthase (EC 2.7.9.3), encoded by g.244937.CDS.659.

Genes: g.244937.CDS.282, g.244937.CDS.1524, g.244937.CDS.659

Subsystem: Selenoamino acid metabolism